Reactions with no subsystem in Thiobacillus denitrificans ATCC 25259 (part 2 of 3)
Subsystem of Thiobacillus denitrificans ATCC 25259 SEED model (ModelSEED/ProjectNotebooks), a genome-scale metabolic model of Thiobacillus denitrificans ATCC 25259. It holds 534 reactions and 313 genes.

- H2O + phosphatidylethanolamine ditetradecanoyl <=> H+ + Myristic acid + 2-Acyl-sn-glycero-3-phosphoethanolamine tetradecanoyl in the cytosol. Phospholipase A1 (phosphatidylethanolamine, n-C14:0) (periplasm) (EC 3.1.1.32), encoded by peg.995.
- H2O + Phosphatidylglycerol ditetradecanoyl <=> H+ + Myristic acid + 2-Acyl-sn-glycero-3-phosphoglycerol tetradecanoyl in the cytosol. Phospholipase A1 (phosphatidylglycerol, n-C14:0) (periplasm) (EC 3.1.1.32), encoded by peg.995.
- H+ [extracellular] + Myristic acid [extracellular] <=> H+ [cytosol] + Myristic acid [cytosol]. Tetradecanoate transport via proton symport, encoded by peg.2668.
- ATP + CoA + H+ + Myristic acid => PPi + AMP + Myristoyl-CoA in the cytosol. fatty-acid--CoA ligase (tetradecanoate) (EC 6.2.1.3), encoded by peg.2669.
- NADPH + H+ + 5-methyl-3-oxo-hexanoyl-ACP <=> NADP + 5-methyl-3-hydroxy-hexanoyl-ACP in the cytosol. 5-methyl-3-oxo-hexanoyl-ACP:NADP+ oxidoreductase (EC 1.1.1.0), encoded by (peg.1548) or (peg.1983).
- 5-methyl-3-hydroxy-hexanoyl-ACP <=> H2O + 5-methyl-trans-hex-2-enoyl-ACP in the cytosol. 5-methyl-3-hydroxy-hexanoyl-ACP hydro-lyase (EC 4.2.1.0), encoded by peg.103.
- NADH + H+ + 5-methyl-trans-hex-2-enoyl-ACP => NAD + 5-methyl-hexanoyl-ACP in the cytosol. 5-methyl-trans-hex-2-enoyl-ACP:NAD+ oxidoreductase (A-specific) (EC 1.3.1.0), encoded by peg.1769.
- H+ + Malonyl-acyl-carrierprotein- + 5-methyl-hexanoyl-ACP => CO2 + ACP + 7-methyl-3-oxo-octanoyl-ACP in the cytosol. 5-methyl-hexanoyl-ACP:malonyl-[acyl-carrier-protein] C-acyltransferase (decarboxylating) (EC 2.3.1.0), encoded by peg.1547 and peg.1550.
- NADPH + H+ + 7-methyl-3-oxo-octanoyl-ACP <=> NADP + 7-methyl-3-hydroxy-octanoyl-ACP in the cytosol. 7-methyl-3-oxo-octanoyl-ACP:NADP+ oxidoreductase (EC 1.1.1.0), encoded by (peg.1548) or (peg.1983).
- 7-methyl-3-hydroxy-octanoyl-ACP <=> H2O + 7-methyl-trans-oct-2-enoyl-ACP in the cytosol. 7-methyl-3-hydroxy-octanoyl-ACP hydro-lyase (EC 4.2.1.0), encoded by peg.103.
- NADH + H+ + 7-methyl-trans-oct-2-enoyl-ACP => NAD + 7-methyl-octanoyl-ACP in the cytosol. 7-methyl-trans-oct-2-enoyl-ACP:NAD+ oxidoreductase (A-specific) (EC 1.3.1.0), encoded by peg.1769.
- H+ + Malonyl-acyl-carrierprotein- + 7-methyl-octanoyl-ACP => CO2 + ACP + 9-methyl-3-oxo-decanoyl-ACP in the cytosol. 7-methyl-octanoyl-ACP:malonyl-[acyl-carrier-protein] C-acyltransferase (decarboxylating) (EC 2.3.1.0), encoded by peg.1547 and peg.1550.
- NADPH + H+ + 9-methyl-3-oxo-decanoyl-ACP <=> NADP + 9-methyl-3-hydroxy-decanoyl-ACP in the cytosol. 9-methyl-3-oxo-decanoyl-ACP:NADP+ oxidoreductase (EC 1.1.1.0), encoded by (peg.1548) or (peg.1983).
- 9-methyl-3-hydroxy-decanoyl-ACP <=> H2O + 9-methyl-trans-dec-2-enoyl-ACP in the cytosol. 9-methyl-3-hydroxy-decanoyl-ACP hydro-lyase (EC 4.2.1.0), encoded by peg.103.
- NADH + H+ + 9-methyl-trans-dec-2-enoyl-ACP => NAD + 9-methyl-decanoyl-ACP in the cytosol. 9-methyl-trans-dec-2-enoyl-ACP:NAD+ oxidoreductase (A-specific) (EC 1.3.1.0), encoded by peg.1769.
- H+ + Malonyl-acyl-carrierprotein- + 9-methyl-decanoyl-ACP => CO2 + ACP + 11-methyl-3-oxo-dodecanoyl-ACP in the cytosol. 9-methyl-decanoyl-ACP:malonyl-[acyl-carrier-protein] C-acyltransferase (decarboxylating) (EC 2.3.1.0), encoded by peg.1547 and peg.1550.
- NADPH + H+ + 11-methyl-3-oxo-dodecanoyl-ACP <=> NADP + 11-methyl-3-hydroxy-dodecanoyl-ACP in the cytosol. 11-methyl-3-oxo-dodecanoyl-ACP:NADP+ oxidoreductase (EC 1.1.1.0), encoded by (peg.1548) or (peg.1983).
- 11-methyl-3-hydroxy-dodecanoyl-ACP <=> H2O + 11-methyl-trans-dodec-2-enoyl-ACP in the cytosol. 11-methyl-3-hydroxy-dodecanoyl-ACP hydro-lyase (EC 4.2.1.0), encoded by peg.103.
- NADH + H+ + 11-methyl-trans-dodec-2-enoyl-ACP => NAD + 11-methyl-dodecanoyl-ACP in the cytosol. 11-methyl-trans-dodec-2-enoyl-ACP:NAD+ oxidoreductase (A-specific) (EC 1.3.1.0), encoded by peg.1769.
- H+ + Malonyl-acyl-carrierprotein- + 11-methyl-dodecanoyl-ACP => CO2 + ACP + 13-methyl-3-oxo-tetra-decanoyl-ACP in the cytosol. 11-methyl-dodecanoyl-ACP:malonyl-[acyl-carrier-protein] C-acyltransferase (decarboxylating) (EC 2.3.1.0), encoded by peg.1547 and peg.1550.
- NADPH + H+ + 13-methyl-3-oxo-tetra-decanoyl-ACP <=> NADP + 13-methyl-3-hydroxy-tetra-decanoyl-ACP in the cytosol. 13-methyl-3-oxo-tetra-decanoyl-ACP:NADP+ oxidoreductase (EC 1.1.1.0), encoded by (peg.1548) or (peg.1983).
- 13-methyl-3-hydroxy-tetra-decanoyl-ACP <=> H2O + 13-methyl-trans-tetra-dec-2-enoyl-ACP in the cytosol. 13-methyl-3-hydroxy-tetra-decanoyl-ACP hydro-lyase (EC 4.2.1.0), encoded by peg.103.
- NADH + H+ + 13-methyl-trans-tetra-dec-2-enoyl-ACP => NAD + 13-methyl-tetra-decanoyl-ACP in the cytosol. 13-methyl-trans-tetra-dec-2-enoyl-ACP:NAD+ oxidoreductase (A-specific) (EC 1.3.1.0), encoded by peg.1769.
- H+ + Malonyl-acyl-carrierprotein- + 13-methyl-tetra-decanoyl-ACP => CO2 + ACP + 15-methyl-3-oxo-hexa-decanoyl-ACP in the cytosol. 13-methyl-tetra-decanoyl-ACP:malonyl-[acyl-carrier-protein] C-acyltransferase (decarboxylating) (EC 2.3.1.0), encoded by peg.1547 and peg.1550.
- NADPH + H+ + 15-methyl-3-oxo-hexa-decanoyl-ACP <=> NADP + 15-methyl-3-hydroxy-hexa-decanoyl-ACP in the cytosol. 15-methyl-3-oxo-hexa-decanoyl-ACP:NADP+ oxidoreductase (EC 1.1.1.0), encoded by (peg.1548) or (peg.1983).
- 15-methyl-3-hydroxy-hexa-decanoyl-ACP <=> H2O + 15-methyl-trans-hexa-dec-2-enoyl-ACP in the cytosol. 15-methyl-3-hydroxy-hexa-decanoyl-ACP hydro-lyase (EC 4.2.1.0), encoded by peg.103.
- NADH + H+ + 15-methyl-trans-hexa-dec-2-enoyl-ACP => NAD + 15-methyl-hexa-decanoyl-ACP in the cytosol. 15-methyl-trans-hexa-dec-2-enoyl-ACP:NAD+ oxidoreductase (A-specific) (EC 1.3.1.0), encoded by peg.1769.
- NADPH + H+ + 4-methyl-3-oxo-hexanoyl-ACP <=> NADP + 4-methyl-3-hydroxy-hexanoyl-ACP in the cytosol. 4-methyl-3-oxo-hexanoyl-ACP:NADP+ oxidoreductase (EC 1.1.1.0), encoded by (peg.1548) or (peg.1983).
- 4-methyl-3-hydroxy-hexanoyl-ACP <=> H2O + 4-methyl-trans-hex-2-enoyl-ACP in the cytosol. 4-methyl-3-hydroxy-hexanoyl-ACP hydro-lyase (EC 4.2.1.0), encoded by peg.103.
- NADH + H+ + 4-methyl-trans-hex-2-enoyl-ACP => NAD + 4-methyl-hexanoyl-ACP in the cytosol. 4-methyl-trans-hex-2-enoyl-ACP:NAD+ oxidoreductase (A-specific) (EC 1.3.1.0), encoded by peg.1769.
- H+ + Malonyl-acyl-carrierprotein- + 4-methyl-hexanoyl-ACP => CO2 + ACP + 6-methyl-3-oxo-octanoyl-ACP in the cytosol. 4-methyl-hexanoyl-ACP:malonyl-[acyl-carrier-protein] C-acyltransferase (decarboxylating) (EC 2.3.1.0), encoded by peg.1547 and peg.1550.
- NADPH + H+ + 6-methyl-3-oxo-octanoyl-ACP <=> NADP + 6-methyl-3-hydroxy-octanoyl-ACP in the cytosol. 6-methyl-3-oxo-octanoyl-ACP:NADP+ oxidoreductase (EC 1.1.1.0), encoded by (peg.1548) or (peg.1983).
- 6-methyl-3-hydroxy-octanoyl-ACP <=> H2O + 6-methyl-trans-oct-2-enoyl-ACP in the cytosol. 6-methyl-3-hydroxy-octanoyl-ACP hydro-lyase (EC 4.2.1.0), encoded by peg.103.
- NADH + H+ + 6-methyl-trans-oct-2-enoyl-ACP => NAD + 6-methyl-octanoyl-ACP in the cytosol. 6-methyl-trans-oct-2-enoyl-ACP:NAD+ oxidoreductase (A-specific) (EC 1.3.1.0), encoded by peg.1769.
- H+ + Malonyl-acyl-carrierprotein- + 6-methyl-octanoyl-ACP => CO2 + ACP + 8-methyl-3-oxo-decanoyl-ACP in the cytosol. 6-methyl-octanoyl-ACP:malonyl-[acyl-carrier-protein] C-acyltransferase (decarboxylating) (EC 2.3.1.0), encoded by peg.1547 and peg.1550.
- NADPH + H+ + 8-methyl-3-oxo-decanoyl-ACP <=> NADP + 8-methyl-3-hydroxy-decanoyl-ACP in the cytosol. 8-methyl-3-oxo-decanoyl-ACP:NADP+ oxidoreductase (EC 1.1.1.0), encoded by (peg.1548) or (peg.1983).
- 8-methyl-3-hydroxy-decanoyl-ACP <=> H2O + 8-methyl-trans-dec-2-enoyl-ACP in the cytosol. 8-methyl-3-hydroxy-decanoyl-ACP hydro-lyase (EC 4.2.1.0), encoded by peg.103.
- NADH + H+ + 8-methyl-trans-dec-2-enoyl-ACP => NAD + 8-methyl-decanoyl-ACP in the cytosol. 8-methyl-trans-dec-2-enoyl-ACP:NAD+ oxidoreductase (A-specific) (EC 1.3.1.0), encoded by peg.1769.
- H+ + Malonyl-acyl-carrierprotein- + 8-methyl-decanoyl-ACP => CO2 + ACP + 10-methyl-3-oxo-dodecanoyl-ACP in the cytosol. 8-methyl-decanoyl-ACP:malonyl-[acyl-carrier-protein] C-acyltransferase (decarboxylating) (EC 2.3.1.0), encoded by peg.1547 and peg.1550.
- NADPH + H+ + 10-methyl-3-oxo-dodecanoyl-ACP <=> NADP + 10-methyl-3-hydroxy-dodecanoyl-ACP in the cytosol. 10-methyl-3-oxo-dodecanoyl-ACP:NADP+ oxidoreductase (EC 1.1.1.0), encoded by (peg.1548) or (peg.1983).
- 10-methyl-3-hydroxy-dodecanoyl-ACP <=> H2O + 10-methyl-trans-dodec-2-enoyl-ACP in the cytosol. 10-methyl-3-hydroxy-dodecanoyl-ACP hydro-lyase (EC 4.2.1.0), encoded by peg.103.
- NADH + H+ + 10-methyl-trans-dodec-2-enoyl-ACP => NAD + 10-methyl-dodecanoyl-ACP in the cytosol. 10-methyl-trans-dodec-2-enoyl-ACP:NAD+ oxidoreductase (A-specific) (EC 1.3.1.0), encoded by peg.1769.
- H+ + Malonyl-acyl-carrierprotein- + 10-methyl-dodecanoyl-ACP => CO2 + ACP + 12-methyl-3-oxo-tetra-decanoyl-ACP in the cytosol. 10-methyl-dodecanoyl-ACP:malonyl-[acyl-carrier-protein] C-acyltransferase (decarboxylating) (EC 2.3.1.0), encoded by peg.1547 and peg.1550.
- NADPH + H+ + 12-methyl-3-oxo-tetra-decanoyl-ACP <=> NADP + 12-methyl-3-hydroxy-tetra-decanoyl-ACP in the cytosol. 12-methyl-3-oxo-tetra-decanoyl-ACP:NADP+ oxidoreductase (EC 1.1.1.0), encoded by (peg.1548) or (peg.1983).
- 12-methyl-3-hydroxy-tetra-decanoyl-ACP <=> H2O + 12-methyl-trans-tetra-dec-2-enoyl-ACP in the cytosol. 12-methyl-3-hydroxy-tetra-decanoyl-ACP hydro-lyase (EC 4.2.1.0), encoded by peg.103.
- NADH + H+ + 12-methyl-trans-tetra-dec-2-enoyl-ACP => NAD + 12-methyl-tetra-decanoyl-ACP in the cytosol. 12-methyl-trans-tetra-dec-2-enoyl-ACP:NAD+ oxidoreductase (A-specific) (EC 1.3.1.0), encoded by peg.1769.
- H+ + Malonyl-acyl-carrierprotein- + 12-methyl-tetra-decanoyl-ACP => CO2 + ACP + 14-methyl-3-oxo-hexa-decanoyl-ACP in the cytosol. 12-methyl-tetra-decanoyl-ACP:malonyl-[acyl-carrier-protein] C-acyltransferase (decarboxylating) (EC 2.3.1.0), encoded by peg.1547 and peg.1550.
- NADPH + H+ + 14-methyl-3-oxo-hexa-decanoyl-ACP <=> NADP + 14-methyl-3-hydroxy-hexa-decanoyl-ACP in the cytosol. 14-methyl-3-oxo-hexa-decanoyl-ACP:NADP+ oxidoreductase (EC 1.1.1.0), encoded by (peg.1548) or (peg.1983).
- 14-methyl-3-hydroxy-hexa-decanoyl-ACP <=> H2O + 14-methyl-trans-hexa-dec-2-enoyl-ACP in the cytosol. 14-methyl-3-hydroxy-hexa-decanoyl-ACP hydro-lyase (EC 4.2.1.0), encoded by peg.103.
- NADH + H+ + 14-methyl-trans-hexa-dec-2-enoyl-ACP => NAD + 14-methyl-hexa-decanoyl-ACP in the cytosol. 14-methyl-trans-hexa-dec-2-enoyl-ACP:NAD+ oxidoreductase (A-specific) (EC 1.3.1.0), encoded by peg.1769.
- NADPH + H+ + 4-methyl-3-oxo-pentanoyl-ACP <=> NADP + 4-methyl-3-hydroxy-pentanoyl-ACP in the cytosol. 4-methyl-3-oxo-pentanoyl-ACP:NADP+ oxidoreductase (EC 1.1.1.0), encoded by (peg.1548) or (peg.1983).
- 4-methyl-3-hydroxy-pentanoyl-ACP <=> H2O + 4-methyl-trans-pent-2-enoyl-ACP in the cytosol. 4-methyl-3-hydroxy-pentanoyl-ACP hydro-lyase (EC 4.2.1.0), encoded by peg.103.
- NADH + H+ + 4-methyl-trans-pent-2-enoyl-ACP => NAD + 4-methyl-pentanoyl-ACP in the cytosol. 4-methyl-trans-pent-2-enoyl-ACP:NAD+ oxidoreductase (A-specific) (EC 1.3.1.0), encoded by peg.1769.
- H+ + Malonyl-acyl-carrierprotein- + 4-methyl-pentanoyl-ACP => CO2 + ACP + 6-methyl-3-oxo-heptanoyl-ACP in the cytosol. 4-methyl-pentanoyl-ACP:malonyl-[acyl-carrier-protein] C-acyltransferase (decarboxylating) (EC 2.3.1.0), encoded by peg.1547 and peg.1550.
- NADPH + H+ + 6-methyl-3-oxo-heptanoyl-ACP <=> NADP + 6-methyl-3-hydroxy-heptanoyl-ACP in the cytosol. 6-methyl-3-oxo-heptanoyl-ACP:NADP+ oxidoreductase (EC 1.1.1.0), encoded by (peg.1548) or (peg.1983).
- 6-methyl-3-hydroxy-heptanoyl-ACP <=> H2O + 6-methyl-trans-hept-2-enoyl-ACP in the cytosol. 6-methyl-3-hydroxy-heptanoyl-ACP hydro-lyase (EC 4.2.1.0), encoded by peg.103.
- NADH + H+ + 6-methyl-trans-hept-2-enoyl-ACP => NAD + 6-methyl-heptanoyl-ACP in the cytosol. 6-methyl-trans-hept-2-enoyl-ACP:NAD+ oxidoreductase (A-specific) (EC 1.3.1.0), encoded by peg.1769.
- H+ + Malonyl-acyl-carrierprotein- + 6-methyl-heptanoyl-ACP => CO2 + ACP + 8-methyl-3-oxo-nonanoyl-ACP in the cytosol. 6-methyl-heptanoyl-ACP:malonyl-[acyl-carrier-protein] C-acyltransferase (decarboxylating) (EC 2.3.1.0), encoded by peg.1547 and peg.1550.
- NADPH + H+ + 8-methyl-3-oxo-nonanoyl-ACP <=> NADP + 8-methyl-3-hydroxy-nonanoyl-ACP in the cytosol. 8-methyl-3-oxo-nonanoyl-ACP:NADP+ oxidoreductase (EC 1.1.1.0), encoded by (peg.1548) or (peg.1983).
- 8-methyl-3-hydroxy-nonanoyl-ACP <=> H2O + 8-methyl-trans-non-2-enoyl-ACP in the cytosol. 8-methyl-3-hydroxy-nonanoyl-ACP hydro-lyase (EC 4.2.1.0), encoded by peg.103.
- NADH + H+ + 8-methyl-trans-non-2-enoyl-ACP => NAD + 8-methyl-nonanoyl-ACP in the cytosol. 8-methyl-trans-non-2-enoyl-ACP:NAD+ oxidoreductase (A-specific) (EC 1.3.1.0), encoded by peg.1769.
- H+ + Malonyl-acyl-carrierprotein- + 8-methyl-nonanoyl-ACP => CO2 + ACP + 10-methyl-3-oxo-undecanoyl-ACP in the cytosol. 8-methyl-nonanoyl-ACP:malonyl-[acyl-carrier-protein] C-acyltransferase (decarboxylating) (EC 2.3.1.0), encoded by peg.1547 and peg.1550.
- NADPH + H+ + 10-methyl-3-oxo-undecanoyl-ACP <=> NADP + 10-methyl-3-hydroxy-undecanoyl-ACP in the cytosol. 10-methyl-3-oxo-undecanoyl-ACP:NADP+ oxidoreductase (EC 1.1.1.0), encoded by (peg.1548) or (peg.1983).
- 10-methyl-3-hydroxy-undecanoyl-ACP <=> H2O + 10-methyl-trans-undec-2-enoyl-ACP in the cytosol. 10-methyl-3-hydroxy-undecanoyl-ACP hydro-lyase (EC 4.2.1.0), encoded by peg.103.
- NADH + H+ + 10-methyl-trans-undec-2-enoyl-ACP => NAD + 10-methyl-undecanoyl-ACP in the cytosol. 10-methyl-trans-undec-2-enoyl-ACP:NAD+ oxidoreductase (A-specific) (EC 1.3.1.0), encoded by peg.1769.
- H+ + Malonyl-acyl-carrierprotein- + 10-methyl-undecanoyl-ACP => CO2 + ACP + 12-methyl-3-oxo-tridecanoyl-ACP in the cytosol. 10-methyl-undecanoyl-ACP:malonyl-[acyl-carrier-protein] C-acyltransferase (decarboxylating) (EC 2.3.1.0), encoded by peg.1547 and peg.1550.
- NADPH + H+ + 12-methyl-3-oxo-tridecanoyl-ACP <=> NADP + 12-methyl-3-hydroxy-tridecanoyl-ACP in the cytosol. 12-methyl-3-oxo-tridecanoyl-ACP:NADP+ oxidoreductase (EC 1.1.1.0), encoded by (peg.1548) or (peg.1983).
- 12-methyl-3-hydroxy-tridecanoyl-ACP <=> H2O + 12-methyl-trans-tridec-2-enoyl-ACP in the cytosol. 12-methyl-3-hydroxy-tridecanoyl-ACP hydro-lyase (EC 4.2.1.0), encoded by peg.103.
- NADH + H+ + 12-methyl-trans-tridec-2-enoyl-ACP => NAD + 12-methyl-tridecanoyl-ACP in the cytosol. 12-methyl-trans-tridec-2-enoyl-ACP:NAD+ oxidoreductase (A-specific) (EC 1.3.1.0), encoded by peg.1769.
- H+ + Malonyl-acyl-carrierprotein- + 12-methyl-tridecanoyl-ACP => CO2 + ACP + 14-methyl-3-oxo-pentadecanoyl-ACP in the cytosol. 12-methyl-tridecanoyl-ACP:malonyl-[acyl-carrier-protein] C-acyltransferase (decarboxylating) (EC 2.3.1.0), encoded by peg.1547 and peg.1550.
- NADPH + H+ + 14-methyl-3-oxo-pentadecanoyl-ACP <=> NADP + 14-methyl-3-hydroxy-pentadecanoyl-ACP in the cytosol. 14-methyl-3-oxo-pentadecanoyl-ACP:NADP+ oxidoreductase (EC 1.1.1.0), encoded by (peg.1548) or (peg.1983).
- 14-methyl-3-hydroxy-pentadecanoyl-ACP <=> H2O + 14-methyl-trans-pentadec-2-enoyl-ACP in the cytosol. 14-methyl-3-hydroxy-pentadecanoyl-ACP hydro-lyase (EC 4.2.1.0), encoded by peg.103.
- NADH + H+ + 14-methyl-trans-pentadec-2-enoyl-ACP => NAD + 14-methyl-pentadecanoyl-ACP in the cytosol. 14-methyl-trans-pentadec-2-enoyl-ACP:NAD+ oxidoreductase (A-specific) (EC 1.3.1.0), encoded by peg.1769.
- NH3 [extracellular] <=> NH3 [cytosol]. Ammonia transport via diffusion, encoded by peg.306.
- H2O + Heme + Farnesyldiphosphate <=> PPi + hemeO in the cytosol. Heme O synthase (EC 2.5.1.-), encoded by peg.602.
- ATP + CoA + Propionate <=> ADP + Phosphate + Propionyl-CoA in the cytosol. Propanoate:CoA ligase (ADP-forming) (EC 6.2.1.13), encoded by peg.150.
- H2O [cytosol] + ATP [cytosol] + met-L-ala-L [extracellular] => ADP [cytosol] + Phosphate [cytosol] + H+ [cytosol] + met-L-ala-L [cytosol]. Dipeptide transport via ABC system (met-ala) (EC 3.A.1.5.-), encoded by peg.1765 and peg.1767 and peg.1768.
- H2O + H+ + met-L-ala-L <=> L-Alanine + L-Methionine in the cytosol. aminopeptidase, encoded by (peg.2028) or (peg.382) or (peg.408) or (peg.48).
- H2O + ala-L-Thr-L <=> L-Alanine + L-Threonine in the cytosol. aminopeptidase (EC 3.4.11.2), encoded by (peg.2028) or (peg.382) or (peg.408) or (peg.48).
- H2O + Ala-Leu <=> L-Alanine + L-Leucine in the cytosol. aminopeptidase (EC 3.4.11.2), encoded by (peg.2028) or (peg.382) or (peg.408) or (peg.48).
- 0.4928 L-Glutamate + 0.7723 Glycine + 0.5051 L-Alanine + 0.6114 L-Lysine + 0.2801 L-Aspartate + 0.3653 L-Arginine + 0.4928 L-Glutamine + 0.4091 L-Serine + 0.2145 L-Methionine + 0.1028 L-Tryptophan + 0.3329 L-Phenylalanine + 0.2097 L-Tyrosine + 0.1073 L-Cysteine + 0.6555 L-Leucine + 0.1546 L-Histidine + 0.3041 L-Proline + 0.2801 L-Asparagine + 0.5807 L-Valine + 0.3526 L-Threonine + 0.5107 L-Isoleucine <=> Protein in the cytosol. Protein synthesis (B. subtilis), encoded by peg.1009 and peg.1013 and peg.1024 and peg.1025 and peg.1030 and peg.1249 and peg.1525 and peg.1552 and peg.1831 and peg.1950 and peg.1954 and peg.1999 and peg.2278 and peg.2279 and peg.2281 and peg.2288 and peg.2380 and peg.2400 and peg.2420 and peg.2421 and peg.2449 and peg.2458 and peg.2518 and peg.2661 and peg.2662 and peg.278 and peg.2828 and peg.2829 and peg.288 and peg.292 and peg.293 and peg.339 and peg.364 and peg.365 and peg.366 and peg.391 and peg.397 and peg.402 and peg.49 and peg.675 and peg.723 and peg.737 and peg.739 and peg.740 and peg.741 and peg.742 and peg.760 and peg.848 and peg.849 and peg.850 and peg.853 and peg.854 and peg.857 and peg.858 and peg.859 and peg.860 and peg.861 and peg.862 and peg.863 and peg.864 and peg.865 and peg.866 and peg.867 and peg.868 and peg.928 and peg.929 and peg.930 and peg.931 and peg.932 and peg.933 and peg.934 and peg.935 and peg.936 and peg.939 and peg.940 and peg.942.
- H2O + Ala-His <=> L-Alanine + L-Histidine in the cytosol. aminopeptidase (EC 3.4.11.2), encoded by (peg.2028) or (peg.382) or (peg.408) or (peg.48).
- H2O + Ala-Gln <=> L-Alanine + L-Glutamine in the cytosol. aminopeptidase (EC 3.4.11.2), encoded by (peg.2028) or (peg.382) or (peg.408) or (peg.48).
- H2O + L-alanylglycine <=> Glycine + L-Alanine in the cytosol. aminopeptidase (EC 3.4.13.18), encoded by (peg.2028) or (peg.382) or (peg.408) or (peg.48).
- H2O + Gly-Tyr <=> Glycine + L-Tyrosine in the cytosol. Gly-Try aminopeptidase (EC 3.4.11.2), encoded by (peg.2028) or (peg.382) or (peg.408) or (peg.48).
- H2O + Gly-Phe <=> Glycine + L-Phenylalanine in the cytosol. Gly-Phe aminopeptidase (EC 3.4.11.2), encoded by (peg.2028) or (peg.382) or (peg.408) or (peg.48).
- H2O + gly-asp-L <=> Glycine + L-Aspartate in the cytosol. aminopeptidase (EC 3.4.11.2), encoded by (peg.2028) or (peg.382) or (peg.408) or (peg.48).
- Glycine [extracellular] + Na+ [extracellular] <=> Glycine [cytosol] + Na+ [cytosol]. glycine reversible transport via sodium symport, encoded by peg.2800.
- H2O + Gly-Leu <=> Glycine + L-Leucine in the cytosol. Gly-Leu aminopeptidase (EC 3.4.11.2), encoded by (peg.2028) or (peg.382) or (peg.408) or (peg.48).
- H2O + Gly-Met <=> Glycine + L-Methionine in the cytosol. aminopeptidase (EC 3.4.11.2), encoded by (peg.2028) or (peg.382) or (peg.408) or (peg.48).
- H2O + Gly-Cys <=> Glycine + L-Cysteine in the cytosol. Gly-Cys aminopeptidase (EC 3.4.11.2), encoded by (peg.2028) or (peg.382) or (peg.408) or (peg.48).
- H2O + gly-glu-L <=> L-Glutamate + Glycine in the cytosol. aminopeptidase, encoded by (peg.2028) or (peg.382) or (peg.408) or (peg.48).
- L-Glutamate + H+ + L-3-Cyanoalanine => H2O + CO2 + gamma-Glutamyl-3-aminopropiononitrile in the cytosol. (5-Glutamyl)-peptide:amino-acid 5-glutamyltransferase (EC 2.3.2.2), encoded by peg.1410.
- H2O + GSH <=> L-Glutamate + Cys-Gly in the cytosol. glutathione hydralase (periplasmic) (EC 2.3.2.2), encoded by peg.1410.
- L-Glutamate + L-3-Cyanoalanine <=> H2O + gamma-Glutamyl-beta-cyanoalanine in the cytosol. (5-Glutamyl)-peptide:amino-acid 5-glutamyltransferase (EC 2.3.2.2), encoded by peg.1410.
- H2O + ala-L-glu-L <=> L-Glutamate + L-Alanine in the cytosol. aminopeptidase, encoded by (peg.2028) or (peg.382) or (peg.408) or (peg.48).
- 2-Oxoglutarate + 4-Hydroxy-L-glutamate <=> L-Glutamate + 4-Hydroxy-2-oxoglutarate in the cytosol. 4-Hydroxy-L-glutamate:2-oxoglutarate aminotransferase (EC 2.6.1.23), encoded by peg.1569.
- ATP + L-Glutamate + 10-Formyltetrahydrofolate => ADP + Phosphate + H+ + 10-Formyl-THF-L-glutamate in the cytosol. 10-Formyltetrahydrofolate:L-glutamate ligase (ADP-forming) (EC 6.3.2.12), encoded by peg.2008.
- H2O + ala-L-asp-L <=> L-Alanine + L-Aspartate in the cytosol. aminopeptidase (EC 3.4.11.2), encoded by (peg.2028) or (peg.382) or (peg.408) or (peg.48).
- ATP + L-Alanine + UDP-MurNAc => ADP + Phosphate + H+ + UDP-N-acetylmuramoyl-L-alanine in the cytosol. UDP-N-acetylmuramate:L-alanine ligase (ADP-forming) (EC 6.3.2.8), encoded by peg.1064.
- ATP + D-Glutamate + UDP-N-acetylmuramoyl-L-alanine => ADP + Phosphate + H+ + UDP-N-acetylmuramoyl-L-alanyl-D-glutamate in the cytosol. UDP-N-acetylmuramoyl-L-alanine:D-glutamate ligase(ADP-forming) (EC 6.3.2.9), encoded by peg.1061.
- L-Aspartate + Carbamoylphosphate => Phosphate + 2 H+ + N-Carbamoyl-L-aspartate in the cytosol. Carbamoyl-phosphate:L-aspartate carbamoyltransferase (EC 2.1.3.2), encoded by peg.2655.
- H2O + S-Dihydroorotate <=> H+ + N-Carbamoyl-L-aspartate in the cytosol. (S)-Dihydroorotate amidohydrolase (EC 3.5.2.3), encoded by (peg.1008) or (peg.2656).
- H2O + O2 + L-Aspartate => NH3 + H2O2 + Oxaloacetate in the cytosol. L-Aspartic acid:oxygen oxidoreductase (deaminating) (EC 1.4.3.2), encoded by peg.2272.
- H2O + Cys-Gly <=> Glycine + L-Cysteine in the cytosol. membrane alanyl aminopeptidase (EC 3.4.11.2), encoded by (peg.2028) or (peg.382) or (peg.408) or (peg.48).
- H2O + Gly-Gln <=> Glycine + L-Glutamine in the cytosol. aminopeptidase (EC 3.4.13.18), encoded by (peg.2028) or (peg.382) or (peg.408) or (peg.48).
- H2O + gly-asn-L <=> Glycine + L-Asparagine in the cytosol. aminopeptidase (EC 3.4.11.2), encoded by (peg.2028) or (peg.382) or (peg.408) or (peg.48).
- H2O + O2 + Glycine => NH3 + H2O2 + Glyoxalate in the cytosol. Aminoacetic acid:oxygen oxidoreductase (deaminating) (EC 1.4.3.3), encoded by peg.1963.
- Glycolate + Ubiquinone-8 <=> Glyoxalate + Ubiquinol-8 in the cytosol. Glycolate oxidase, encoded by peg.765 and peg.767 and peg.768.
- H2O + 2 ATP + L-Glutamine + H2CO3 => 2 ADP + Phosphate + L-Glutamate + H+ + Carbamoylphosphate in the cytosol. Carbon-dioxide:L-glutamine amido-ligase (ADP-forming, (EC 6.3.5.5), encoded by peg.1126 and peg.1127.
- L-Glutamine + Glyceraldehyde3-phosphate + D-Ribulose5-phosphate => 3 H2O + Phosphate + Pyridoxal phosphate + L-Glutamate + 2 H+ in the cytosol. rxn05144, encoded by GAP FILLING.
- ATP + L-Tyrosine + L-Cysteine + 1-deoxy-D-xylulose5-phosphate => H2O + CO2 + PPi + AMP + L-Alanine + 4-Methyl-5--2-phosphoethyl-thiazole + 4-Hydroxy-benzylalcohol in the cytosol. thiazole phosphate synthesis, encoded by (peg.1164 and peg.2322 and peg.2323) or (peg.1300 and peg.2322 and peg.2323).
- H2O [cytosol] + ATP [cytosol] + gly-asp-L [extracellular] => ADP [cytosol] + Phosphate [cytosol] + H+ [cytosol] + gly-asp-L [cytosol]. Dipeptide transport via ABC system (gly-asp) (EC 3.6.3.23), encoded by peg.1765 and peg.1767 and peg.1768.
- H2O + Phosphatidylglycerophosphate dihexadec-9-enoyl => Phosphate + H+ + Phosphatidylglycerol dihexadec-9-enoyl in the cytosol. phosphatidylglycerol phosphate phosphatase (n-C16:1) (EC 3.1.3.27), encoded by peg.2082.
- D-fructose-1-phosphate <=> Glycerone-phosphate + D-Glyceraldehyde in the cytosol. D-Fructose 1-phosphate D-glyceraldehyde-3-phosphate-lyase (EC 4.1.2.13), encoded by peg.73.
- H2O + NAD + D-Glyceraldehyde <=> NADH + 2 H+ + Glycerate in the cytosol. D-Glyceraldehyde:NAD+ oxidoreductase (EC 1.2.1.3), encoded by GAP FILLING.
- NADP + Glycerate <=> NADPH + H+ + Tartronate semialdehyde in the cytosol. (R)-Glycerate:NADP+ oxidoreductase (EC 1.1.1.60), encoded by peg.919.
- H2O [cytosol] + ATP [cytosol] + Hg2+ [cytosol] => ADP [cytosol] + Phosphate [cytosol] + H+ [cytosol] + Hg2+ [extracellular]. Mercury (Hg+2) ABC transporter, encoded by (peg.2264) or (peg.2344).
- H2O [cytosol] + ATP [cytosol] + Ferrichrome [extracellular] => ADP [cytosol] + Phosphate [cytosol] + H+ [cytosol] + Ferrichrome [cytosol]. Ferrichrome ABC transport, encoded by peg.2189.
- 24 UDP-N-acetylglucosamine + Isoheptadecanoyllipoteichoic acid (n=24), linked, unsubstituted <=> 24 UDP + Isoheptadecanoyllipoteichoic acid (n=24), linked, N-acetyl-D-glucosamine in the cytosol. isoheptadecanoyl-lipoteichoic acid synthesis (n=24), linked, N-acetylglucosamine substituted (EC 2.7.8.-), encoded by peg.1969.
- H2O [cytosol] + ATP [cytosol] + Ala-Leu [extracellular] => ADP [cytosol] + Phosphate [cytosol] + H+ [cytosol] + Ala-Leu [cytosol]. Dipeptide transport via ABC system (ala-leu) (EC 3.6.3.23, 3.A.1.5.-), encoded by peg.1765 and peg.1767 and peg.1768.
- Sulfate [extracellular] + H+ [extracellular] <=> Sulfate [cytosol] + H+ [cytosol]. sulfate transport in via proton symport (EC 2.A.53.-.-), encoded by peg.2689.
- NADH + 2 H+ + 2 NO <=> H2O + NAD + Nitrous oxide in the cytosol. Nitrous-oxide:(acceptor) oxidoreductase (NO-forming) (EC 1.7.99.7), encoded by (peg.170 and peg.171) or (peg.323 and peg.324).
- NADH + Nitrous oxide => H2O + NAD + N2 in the cytosol. Nitrogen:(NAD) oxidoreductase (N2O-forming) (EC 1.7.99.6), encoded by peg.1389.
- H2O + Phosphatidylglycerophosphate ditetradecanoyl => Phosphate + H+ + Phosphatidylglycerol ditetradecanoyl in the cytosol. phosphatidylglycerol phosphate phosphatase (n-C14:0) (EC 3.1.3.27), encoded by peg.2082.
- NADH + 2 O2 + 2 NO <=> NAD + H+ + 2 Nitrate in the cytosol. nitric oxide, NAD(P)H2:oxygen oxidoreductase (EC 1.14.12.17), encoded by peg.1724.
- NADPH + 2 O2 + 2 NO <=> NADP + H+ + 2 Nitrate in the cytosol. nitric oxide, NADPH2:oxygen oxidoreductase (EC 1.14.12.17), encoded by peg.1724.
- H+ [extracellular] + Nitrate [extracellular] <=> H+ [cytosol] + Nitrate [cytosol]. nitrate transport in via proton symport, encoded by peg.1401 and peg.1402.
- 2 H+ [cytosol] + Nitrate [cytosol] + Menaquinol 8 [cytosol] <=> H2O [cytosol] + 2 H+ [extracellular] + Nitrite [cytosol] + Menaquinone 8 [cytosol]. Nitrate reductase (Menaquinol-8), encoded by (peg.1403 and peg.1404 and peg.1405 and peg.1406) or (peg.1678 and peg.1679).
- 3 NADH + 5 H+ + Nitrite => 2 H2O + 3 NAD + NH3 in the cytosol. ammonium-hydroxide:NADP+ oxidoreductase (EC 1.7.1.4), encoded by peg.1677 and peg.1678 and peg.1679.
- H2O + Cytochrome c3+ + NO <=> 2 H+ + Nitrite + Cytochrome c2+ in the cytosol. Ferrocytochrome-c:oxygen oxidoreductase (EC 1.7.2.1), encoded by peg.915.
- 2 H+ [cytosol] + Nitrate [cytosol] + Ubiquinol-8 [cytosol] <=> H2O [cytosol] + 2 H+ [extracellular] + Nitrite [cytosol] + Ubiquinone-8 [cytosol]. Nitrate reductase (Ubiquinol-8) (EC 1.7.99.4), encoded by (peg.1403 and peg.1404 and peg.1405 and peg.1406) or (peg.1679).
- 3 NADPH + 5 H+ + Nitrite => 2 H2O + 3 NADP + NH3 in the cytosol. ammonium-hydroxide:NAD(P)+ oxidoreductase (EC 1.7.1.4), encoded by peg.1677 and peg.1678.
- H+ [extracellular] + Nitrite [extracellular] <=> H+ [cytosol] + Nitrite [cytosol]. nitrite transport in via proton symport, encoded by peg.1401 and peg.1402.
- 0.5 O2 [cytosol] + 6 H+ [cytosol] + 2 Cytochrome c2+ [cytosol] <=> H2O [cytosol] + 4 H+ [extracellular] + 2 Cytochrome c3+ [cytosol]. cytochrome-c oxidase (H+/e- = 2) (EC 1.9.3.1), encoded by peg.557 and peg.558 and peg.562.
- Fumarate + Menaquinol 8 <=> Succinate + Menaquinone 8 in the cytosol. fumarate reductase (EC 1.3.99.1), encoded by peg.1182 and peg.1183 and peg.1184 and peg.1185.
- Succinate [extracellular] + H+ [extracellular] <=> Succinate [cytosol] + H+ [cytosol]. succinate transporter in/out via proton symport (EC 2.A.56.-.-), encoded by peg.27.
- Fumarate + 2-Demethylmenaquinol 8 <=> Succinate + 2-Demethylmenaquinone 8 in the cytosol. fumarate reductase (EC 1.3.99.1), encoded by peg.1182 and peg.1183 and peg.1184 and peg.1185.
- Succinate + Ubiquinone-8 <=> Fumarate + Ubiquinol-8 in the cytosol. succinate dehydrogenase (irreversible) (EC 1.3.99.1), encoded by peg.1182 and peg.1183 and peg.1184 and peg.1185.
- H+ [extracellular] + Fumarate [extracellular] <=> H+ [cytosol] + Fumarate [cytosol]. fumarate transport in/out via proton symport (EC 2.A.56.-.-), encoded by peg.27.
- NADH + H+ + 2-Demethylmenaquinone 8 => NAD + 2-Demethylmenaquinol 8 in the cytosol. NADH dehydrogenase (demethylmenaquinone-8 & 0 protons) (EC 1.6.5.3), encoded by (peg.2151) or (peg.2728).
- Glycolate + 2-Demethylmenaquinone 8 => Glyoxalate + 2-Demethylmenaquinol 8 in the cytosol. Glycolate oxidase, encoded by peg.765 and peg.767 and peg.768.
- S-Adenosyl-L-methionine + 2-Demethylmenaquinone 8 => S-Adenosyl-homocysteine + H+ + Menaquinone 8 in the cytosol. S-adenosylmethione:2-demethylmenaquinone methyltransferase, encoded by (peg.1428) or (peg.2362) or (peg.243).
- S-Adenosyl-homocysteine + H+ + 5-Methyltetrahydropteroyltri-L-glutamate <=> S-Adenosyl-L-methionine + Tetrahydropteroyltri-L-glutamate in the cytosol. Methyltransferase (EC 2.1.1.-), encoded by peg.2307.
- S-Adenosyl-L-methionine + S + Dethiobiotin => L-Methionine + H+ + BIOT + 5'-Deoxyadenosine in the cytosol. Biotin synthase (EC 2.8.1.6), encoded by peg.551.
- S-Adenosyl-L-methionine + 2-Octaprenyl-3-methyl-5-hydroxy-6-methoxy-1,4-benzoquinone <=> S-Adenosyl-homocysteine + Ubiquinone-8 in the cytosol. 3-demethylubiquinone-9 3-o-methyltransferase (EC 2.1.1.64), encoded by (peg.1076) or (peg.536).
- NADH + H+ + Menaquinone 8 => NAD + Menaquinol 8 in the cytosol. NADH dehydrogenase (menaquinone-8 & 0 protons) (EC 1.6.5.3), encoded by (peg.2151) or (peg.2728).
- 0.5 O2 [cytosol] + 2 H+ [cytosol] + Menaquinol 8 [cytosol] => H2O [cytosol] + 2 H+ [extracellular] + Menaquinone 8 [cytosol]. cytochrome oxidase bd (menaquinol-8: 2 protons), encoded by (peg.1182) or (peg.1928 and peg.1929).
- Glycolate + Menaquinone 8 => Glyoxalate + Menaquinol 8 in the cytosol. Glycolate oxidase, encoded by peg.765 and peg.767 and peg.768.
- S-Dihydroorotate + Menaquinone 8 => Orotate + Menaquinol 8 in the cytosol. dihydroorotic acid (menaquinone-8) (EC 1.3.3.1), encoded by peg.574.
- PRPP + Orotate => PPi + Orotidylic acid in the cytosol. Orotidine-5'-phosphate:pyrophosphate phosphoribosyltransferase (EC 2.4.2.10), encoded by peg.362.
- H+ + Orotidylic acid => CO2 + UMP in the cytosol. Orotidine-5'-phosphate carboxy-lyase (EC 4.1.1.23), encoded by peg.588.
- ATP + UMP <=> ADP + UDP in the cytosol. ATP:nucleoside-phosphate phosphotransferase (EC 2.7.4.4), encoded by peg.51.
- Undecaprenylphosphate + UDPMurAc(oyl-L-Ala-D-gamma-Glu-L-Lys-D-Ala-D-Ala) <=> UMP + MurAc(oyl-L-Ala-D-gamma-Glu-L-Lys-D-Ala-D-Ala)-diphospho- undecaprenol in the cytosol. UDPMurAc(oyl-L-Ala-D-gamma-Glu-L-Lys-D-Ala-D-Ala):undecaprenyl- (EC 2.7.8.13), encoded by peg.1.
- UDP-N-acetylglucosamine + Undecaprenylphosphate <=> UMP + Undecaprenyl diphospho N-acetyl-glucosamine in the cytosol. UDP-N-acetylglucosamine:undecaprenylphosphate N-acetylglucosamine -1-phosphate transferase (EC 2.7.8.33), encoded by peg.1969.
- Undecaprenylphosphate + UDP-N-acetylmuramoyl-L-alanyl-D-glutamyl-6-carboxy-L-lysyl-D-alanyl- D-alanine <=> UMP + Undecaprenyl-diphospho-N-acetylmuramoyl-L-alanyl-D-glutamyl-meso-2-6-diaminopimeloyl-D-alanyl-D-alanine in the cytosol. UDPMurAc(oyl-L-Ala-D-gamma-Glu-L-Lys-D-Ala-D-Ala):undecaprenyl- (EC 2.7.8.13), encoded by peg.1.
- UDP-N-acetylglucosamine + Undecaprenyl-diphospho-N-acetylmuramoyl-L-alanyl-D-glutamyl-meso-2-6-diaminopimeloyl-D-alanyl-D-alanine <=> UDP + Undecaprenyl-diphospho-N-acetylmuramoyl--N-acetylglucosamine-L-ala-D-glu-meso-2-6-diaminopimeloyl-D-ala-D-ala in the cytosol. UDP-N-acetylglucosamine-N-acetylmuramyl-(pentapeptide)pyrophosphoryl-undecaprenol N-acetylglucosamine transferase (EC 2.4.1.227), encoded by peg.1063.
- ATP + NH3 + Undecaprenyl-diphospho-N-acetylmuramoyl--N-acetylglucosamine-L-ala-D-glu-meso-2-6-diaminopimeloyl-D-ala-D-ala => ADP + Phosphate + H+ + Undecaprenyl-diphospho-N-acetylmuramoyl-(N-acetylglucosamine)-L-alanyl-D-glutaminyl-meso-2,6-diaminopimeloyl-D-alanyl-D-alanine in the cytosol. Undecaprenyl-diphospho-N-acetylmuramoyl-(N-acetylglucosamine)- (EC 6.3.1.2), encoded by peg.2576.
- UDP-N-acetylglucosamine + MurAc(oyl-L-Ala-D-gamma-Glu-L-Lys-D-Ala-D-Ala)-diphospho- undecaprenol <=> UDP + Undecaprenyl-diphospho-N-acetylmuramoyl-(N-acetylglucosamine)-L-alanyl-gamma-D-glutamyl-L-lysyl-D-alanyl-D-alanine in the cytosol. UDP-N-acetylglucosamine-N-acetylmuramyl-(pentapeptide)pyrophosphoryl-undecaprenol N-acetylglucosamine transferase (EC 2.4.1.227), encoded by peg.1063.
- ATP + NH3 + Undecaprenyl-diphospho-N-acetylmuramoyl-(N-acetylglucosamine)-L-alanyl-gamma-D-glutamyl-L-lysyl-D-alanyl-D-alanine => ADP + Phosphate + H+ + Undecaprenyl-diphospho-N-acetylmuramoyl-(N-acetylglucosamine)-L-alanyl-D-isoglutaminyl-L-lysyl-D-alanyl-D-alanine in the cytosol. Undecaprenyl-diphospho-N-acetylmuramoyl-(N-acetylglucosamine)- (EC 6.3.1.2), encoded by peg.2576.
- 2 H+ [cytosol] + H2 [cytosol] + Menaquinone 8 [cytosol] => 2 H+ [extracellular] + Menaquinol 8 [cytosol]. Hydrogenase (menaquinone8: 2 protons) (EC 1.18.99.1), encoded by peg.1222 and peg.1225.
- 2 H+ [cytosol] + H2 [cytosol] + 2-Demethylmenaquinone 8 [cytosol] => 2 H+ [extracellular] + 2-Demethylmenaquinol 8 [cytosol]. Hydrogenase (Demethylmenaquinone-8: 2 protons) (EC 1.18.99.1), encoded by peg.1222 and peg.1225.
- 2 H+ + Nitrate => H2O + Nitrite in the cytosol. rxn00574, spontaneous (no gene).
- ATP + GTP <=> AMP + Guanosine 5'-triphosphate,3'-diphosphate in the cytosol. ATP:GTP 3'-pyrophosphotransferase (EC 2.7.6.5), encoded by (peg.1855) or (peg.31).
- Mg [extracellular] => Mg [cytosol]. magnesium transport in/out via permease (no H+) (EC 1.A.35.-.-), encoded by peg.2579.
- NADPH + H+ + ALCTT <=> NADP + 2,3-Dihydroxy-isovalerate in the cytosol. 2,3-Dihydroxy-3-methylbutanoate:NADP+ oxidoreductase (isomerizing) (EC 1.1.1.86), encoded by peg.2105.
- 2,3-Dihydroxy-isovalerate => H2O + 3-Methyl-2-oxobutanoate in the cytosol. 2,3-Dihydroxy-3-methylbutanoate hydro-lyase (EC 4.2.1.9), encoded by GAP FILLING.
- H2O [cytosol] + ATP [cytosol] + Gly-Cys [extracellular] => ADP [cytosol] + Phosphate [cytosol] + Gly-Cys [cytosol]. Gly-Cys ABC transporters (EC 3.A.1.5.-), encoded by peg.1765 and peg.1767 and peg.1768.
- H2O [cytosol] + ATP [cytosol] + L-methionine R-oxide [extracellular] => ADP [cytosol] + Phosphate [cytosol] + H+ [cytosol] + L-methionine R-oxide [cytosol]. L-methionine R-oxide transport via ABC system, encoded by (peg.1189) or (peg.1997) or (peg.313).
- NADP + Protein dithiol <=> NADPH + H+ + Protein disulfide in the cytosol. NADPH:protein-disulfide oxidoreductase (EC 1.8.1.8), encoded by (peg.2632) or (peg.2808).
- H2O [cytosol] + ATP [cytosol] + 2 Citrate [extracellular] + fe3 [extracellular] => ADP [cytosol] + Phosphate [cytosol] + H+ [cytosol] + 2 Citrate [cytosol] + fe3 [cytosol]. iron (III) dicitrate transport via ABC system, encoded by peg.878.
- ATP + NH3 + Undecaprenyl-diphospho-N-acetylmuramoyl-(N-acetylglucosamine)-L-alanyl-D-glutamyl-L-lysyl-D-alanyl-D-alanine => ADP + Phosphate + H+ + Undecaprenyl-diphospho-N-acetylmuramoyl-(N-acetylglucosamine)-L-alanyl-D-glutaminyl-L-lysyl-D-alanyl-D-alanine in the cytosol. Undecaprenyl-diphospho-N-acetylmuramoyl-(N-acetylglucosamine)- (EC 6.3.1.2), encoded by peg.2576.
- H2O [cytosol] + ATP [cytosol] + L-alanylglycine [extracellular] => ADP [cytosol] + Phosphate [cytosol] + H+ [cytosol] + L-alanylglycine [cytosol]. Dipeptide transport via ABC system (ala-gly) (EC 3.6.3.23, 3.A.1.5.-), encoded by peg.1765 and peg.1767 and peg.1768.
- ATP + H2CO3 + AIR => ADP + Phosphate + H+ + 5'-Phosphoribosyl-4-carboxy-5-aminoimidazole in the cytosol. NCAIR synthetase and NCAIR mutase, encoded by peg.2734 and peg.2735.
- ADP [cytosol] + Phosphate [cytosol] + 4 H+ [extracellular] <=> H2O [cytosol] + ATP [cytosol] + 3 H+ [cytosol]. ATP synthase (four protons for one ATP) (EC 3.6.3.14), encoded by (peg.1839) or (peg.2814 and peg.2815 and peg.2816 and peg.2817 and peg.2818 and peg.2819 and peg.2820 and peg.2821).
- H2O + Phosphatidylglycerophosphate dihexadecanoyl => Phosphate + H+ + Phosphatidylglycerol dihexadecanoyl in the cytosol. phosphatidylglycerol phosphate phosphatase (n-C16:0) (EC 3.1.3.27), encoded by peg.2082.
- ATP + Sedoheptulose7-phosphate <=> ADP + Sedoheptulose 1,7-bisphosphate in the cytosol. ATP:Sedoheptulose 7-phosphate 1-phosphotransferase (EC 2.7.1.11), encoded by peg.1502.